PS_utrecht_gapfilled_RCH2-itaconate (NJPBioInfoProjects/bf768_final_project_psimiae_database): genome-scale metabolic model of an organism or community that the file does not name
File PS_utrecht_gapfilled_RCH2-itaconate.xml in the GitHub repository NJPBioInfoProjects/bf768_final_project_psimiae_database.

The model has 556 reactions, 553 metabolites and 178 genes. Metabolites by compartment: cytosol 478, extracellular space 75.
The model file names no subsystems; reactions are grouped by the subsystem or pathway that their identifiers have in BiGG, VMH, KEGG or MetaCyc, so a group may be only a fragment of its pathway.

Subsystems (reactions, genes):
- Exchange and demand reactions: 77, 0
- Reactions with no subsystem: 36, 12
- Transport: 30, 36
- Purine metabolism: 28, 11
- Transport, extracellular: 19, 10
- Pyrimidine metabolism: 19, 0
- Transport, Inner Membrane: 17, 18
- Porphyrin and chlorophyll metabolism: 17, 4
- Lipopolysaccharide biosynthesis: 16, 4
- Fatty acid biosynthesis: 15, 11
- Ubiquinone and other terpenoid-quinone biosynthesis: 13, 1
- Lipopolysaccharide Biosynthesis / Recycling: 12, 1
- Glycerophospholipid metabolism: 12, 4
- Pantothenate and CoA biosynthesis: 12, 2
- Glycolysis / Gluconeogenesis: 11, 9
- Fatty Acid Degradation: 10, 40
- Pentose phosphate pathway: 10, 0
- Glycine, serine and threonine metabolism: 9, 2
- Terpenoid backbone biosynthesis: 9, 0
- Phenylalanine, tyrosine and tryptophan biosynthesis: 8, 0
- Arginine and proline metabolism: 7, 0
- Lysine biosynthesis: 7, 2
- Tryptophan metabolism: 7, 0
- Nicotinate and nicotinamide metabolism: 6, 0
- C5-Branched dibasic acid metabolism: 6, 0
- Inorganic Ion Transport and Metabolism: 5, 5
- Valine, leucine and isoleucine degradation: 5, 0
- Ascorbate and aldarate metabolism: 5, 0
- Histidine metabolism: 5, 0
- Streptomycin biosynthesis: 4, 1
- Transport, Vacuolar: 4, 0
- Alanine, aspartate and glutamate metabolism: 4, 0
- Methane metabolism: 3, 0
- Lysine degradation: 3, 13
- Cell Envelope Biosynthesis: 3, 4
- Nitrogen metabolism: 3, 0
- Folate biosynthesis: 3, 5
- Valine, leucine and isoleucine biosynthesis: 3, 0
- Sulfur metabolism: 3, 3
- Amino sugar and nucleotide sugar metabolism: 3, 0
- D-Glutamine and D-glutamate metabolism: 3, 0
- Peptidoglycan biosynthesis: 3, 0
- Fatty acid elongation: 3, 0
- Fatty Acid Metabolism: 3, 0
- Cysteine and methionine metabolism: 3, 0
- D-Arginine and D-ornithine metabolism: 3, 0
- Transport, Peroxisomal: 2, 1
- biotin biosynthesis I: 2, 7
- Transport, Mitochondrial: 2, 0
- Cofactor and Prosthetic Group Biosynthesis: 2, 0
- Lipid A-core biosynthesis (E. coli K-12): 2, 0
- Vitamin B6 metabolism: 2, 0
- beta-Alanine metabolism: 2, 0
- Riboflavin metabolism: 2, 0
- Alternate Carbon Metabolism: 2, 0
- Thiamine metabolism: 2, 0
- ethylmalonyl-CoA pathway: 2, 0
- One carbon pool by folate: 2, 0
- superpathway of pentose and pentitol degradation: 2, 0
- Phenylalanine metabolism: 2, 0
- Glutathione metabolism: 2, 0
- Transport, Endoplasmic Reticular: 1, 0
- aerobic respiration I (cytochrome c): 1, 4
- Transport, Outer Membrane Porin: 1, 0
- ATP biosynthesis: 1, 0
- (aminomethyl)phosphonate degradation: 1, 1
- arsenic detoxification (mammals): 1, 1
- 9-decynoate biosynthesis: 1, 4
- muropeptide degradation: 1, 1
- molybdenum cofactor biosynthesis: 1, 1
- L-lysine degradation VII: 1, 0
- iron reduction and absorption: 1, 0
- 2-oxobutanoate degradation I: 1, 0
- Fatty acid activation: 1, 0
- Butanoate metabolism: 1, 0
- Fatty acid oxidation: 1, 0
- pentose phosphate pathway (oxidative branch) I: 1, 0
- superpathway of chorismate metabolism: 1, 0
- Selenocompound metabolism: 1, 0
- Citric Acid Cycle: 1, 0
- Arabinose Metabolism: 1, 0
- Glyoxylate and dicarboxylate metabolism: 1, 0
- L-lysine biosynthesis I: 1, 0
- Pentose and glucuronate interconversions: 1, 0
- Valine, leucine, and isoleucine metabolism: 1, 0
- Oxidative Phosphorylation: 1, 0
- Pyruvate metabolism: 1, 0
- Threonine and Lysine Metabolism: 1, 0
- NAD/NADH phosphorylation and dephosphorylation: 1, 0
- Tropane, piperidine and pyridine alkaloid biosynthesis: 1, 0
- superpathway of purine nucleotides de novo biosynthesis II: 1, 0
- Cofactor Metabolism: 1, 0
- Propanoate metabolism: 1, 0
- D-Alanine metabolism: 1, 0
- Taurine and hypotaurine metabolism: 1, 0
- Synthesis and degradation of ketone bodies: 1, 0
- Transport of unknown mechanism: 1, 0
- Alanine and Aspartate Metabolism: 1, 0
- L-isoleucine degradation I: 1, 0
- superpathway of cytosolic glycolysis (plants), pyruvate dehydrogenase and TCA cycle: 1, 0

Biomass reaction GramNegativeBiomass auto biomass: 0.00280616 UDP-N-acetylglucosamine + 40.1102 ATP + 0.00280616 NADP + 0.154519 L-Phenylalanine + 0.0311453 Stearoylcardiolipin (B. subtilis) + 0.00280616 Pyridoxal phosphate + 0.00280616 Ubiquinone-8 + 0.0792636 L-Histidine + 0.0193237 dGTP + 0.0127143 TTP + 0.0311453 Phosphatidylglycerol dioctadecanoyl + 0.00280616 Sulfate + 0.0193237 dCTP + 0.00280616 FAD + 0.00280616 Mg + 0.00280616 Cu2+ + 0.00280616 Riboflavin + 0.00280616 Co2+ + Protein biosynthesis + 0.00280616 Zn2+ + 0.211073 L-Threonine + 0.00280616 ACP + 0.00280616 CoA + RNA transcription + 0.00280616 5-Methyltetrahydrofolate + 0.0761465 L-Cysteine + 0.285438 L-Lysine + 0.00280616 Putrescine + 0.241799 L-Isoleucine + 0.135407 GTP + 0.00280616 FMN + 0.00280616 fe3 + 0.00280616 10-Formyltetrahydrofolate + 0.00280616 S-Adenosyl-L-methionine + 0.00280616 Calomide + 0.184355 L-Proline + 0.0250106 Peptidoglycan polymer (n subunits) + 0.127801 L-Methionine + 0.200831 L-Asparagine + 0.00280616 TPP + 0.00280616 2-Demethylmenaquinone 8 + 0.00280616 Ca2+ + 0.0472019 L-Tryptophan + 0.219088 L-Glutamine + 0.0250106 core oligosaccharide lipid A + 0.0841036 CTP + 0.200831 L-Aspartate + 0.00280616 Mn2+ + 0.0127143 dATP + 0.00280616 Heme + 0.00280616 BIOT + 0.00280616 GSH + 0.427934 L-Alanine + 0.00280616 Menaquinone 8 + 35.5403 H2O + 0.00280616 NAD + 0.120677 L-Tyrosine + 0.179456 L-Serine + 0.0311453 phosphatidylethanolamine dioctadecanoyl + 0.00280616 Tetrahydrofolate + 0.00280616 Siroheme + 0.00280616 K+ + 0.0908319 UTP + DNA replication + 0.375389 L-Leucine + 0.352233 L-Valine + 0.00280616 Cl- + 0.0250106 Bactoprenyl diphosphate + 0.50987 Glycine + 0.00280616 Spermidine + 0.246697 L-Arginine + 0.219088 L-Glutamate + 0.00280616 Fe2+ => Biomass + 0.484594 PPi + 0.00280616 Cobinamide + 39.9972 Phosphate + 0.00280616 Dimethylbenzimidazole + 40 H+ + 40 ADP + 0.00280616 apo-ACP + 0.0250106 Peptidoglycan polymer (n-1 subunits)